Roseburia intestinalis L1-82 (danielriosgarza/hungerGamesModel): Glutamate metabolism
Organism: Roseburia intestinalis
5 reactions and 6 genes.

reaction | equation | compartment | EC | gene rule | PMID
glutamate racemase | D-Glutamate <=> L-glutamate(1-) | cytoplasm | 5.1.1.3 | - | -
Glutamine Synthetase | ATP + L-glutamate(1-) + Ammonium => ADP + L-glutamine + H+ + phosphate | cytoplasm | 6.3.1.2 | 536231.75.peg.3077 or 536231.75.peg.611 | -
L-Glutamate:NADP+ oxidoreductase (transaminating) | 2 L-glutamate(1-) + NADP+ <=> 2-Oxoglutarate + L-glutamine + H+ + NADPH | cytoplasm | - | 536231.75.peg.3147 and 536231.75.peg.3148 and 536231.75.peg.1708 | -
glutamate dehydrogenase (NADP) | L-glutamate(1-) + H2O + NADP+ <=> 2-Oxoglutarate + H+ + NADPH + Ammonium | cytoplasm | 1.4.1.13, 1.4.1.3, 1.4.1.4 | 536231.75.peg.349 | -
glutamate synthase (NADPH) | 2-Oxoglutarate + L-glutamine + H+ + NADPH => 2 L-glutamate(1-) + NADP+ | cytoplasm | 1.4.1.13 | (536231.75.peg.3147 and 536231.75.peg.3148) or 536231.75.peg.1708 | -

Genes: 536231.75.peg.3077, 536231.75.peg.611, 536231.75.peg.349, 536231.75.peg.3147, 536231.75.peg.3148, 536231.75.peg.1708